One subsystem of 1196179.3 (emmamglass/PATHGENN), a genome-scale metabolic model of Listeria monocytogenes serotype 1/2a str. 99-6370: 4 reactions and 3 genes.
The model file names no subsystems; reactions are grouped by the subsystem or pathway that their identifiers have in BiGG, VMH, KEGG or MetaCyc, so a group may be only a fragment of its pathway.
Identifiers like lmo:lmo2564 are KEGG genes, often of other species, which seem to stand in for this genome's matching genes.

1. 2-Hydroxy-5-Methyl-Cis,Cis-Muconate 2-Oxo-5-Methyl-Cis-Muconate Isomerase, EC 5.3.2.-
   2-Hydroxy-5-methyl-cis,cis-muconate <-> 2-Oxo-5-methyl-cis-muconate  (cytosol)
   Genes: lmo:lmo2564

2. Propanal:Nad+ Oxidoreductase (Coa-Acylating), EC 1.2.1.-, 1.2.1.87
   NAD + CoA + Propanal <-> NADH + H+ + Propionyl-CoA  (cytosol)
   Genes: lmn:LM5578_1238

3. 4-Methylcatechol:oxygen 2,3-oxidoreductase(decyclizing), EC 1.13.11.2
   4-Methylcatechol + O2 -> 2-Hydroxy-5-methyl-cis,cis-muconic semialdehyde + H+  (cytosol)
   Genes: lmn:LM5578_0721

4. 3-Methylcatechol:oxygen 2,3-oxidoreductase(decyclizing), EC 1.13.11.2
   3-Methylcatechol + O2 -> 2-Hydroxy-6-oxo-hept-2,4-dienoate + H+  (cytosol)
   Genes: lmn:LM5578_0721

Genes: lmo:lmo2564, lmn:LM5578_1238, lmn:LM5578_0721

Subsystem: Xylene degradation